One carbon pool by folate in Yarrowia lipolytica
Subsystem of Genome-scale model of Yarrowia lipolytica W29 (Wheeldon-Lab/iyali26_gem), a genome-scale metabolic model of Yarrowia lipolytica. It holds 14 reactions and 10 genes.

reaction | equation | compartment | EC | gene rule | PMID
R64: 5-formethyltetrahydrofolate cyclo-ligase | ATP + 5-formyltetrahydrofolic acid -> phosphate + ADP + 5,10-methenyl-THF | cytoplasm | 6.3.3.2 | YALI1_D01489g | -
R543: methenyltetrahydrofolate cyclohydrolase | H2O + 5,10-methenyl-THF <-> H+_p+1 + 10-formyl-THF | cytoplasm | 3.5.4.9, 1.5.1.5, 6.3.4.3 | COBRAProtein347 or YALI1_F38386g | -
R60: 5,10-methylenetetrahydrofolate reductase (NADPH) | 2 H+_p+1 + NADPH + 5,10-methylenetetrahydrofolate -> NADP(+)_C21H28N7O17P3 + 5-methyltetrahydrofolate | cytoplasm | 1.5.1.20 | YALI1_B19021g or COBRAProtein60 | -
R550: methylenetetrahydrofolate dehydrogenase (NADP) | NADP(+)_C21H28N7O17P3 + 5,10-methylenetetrahydrofolate <-> NADPH + 5,10-methenyl-THF | cytoplasm | 1.5.1.5, 3.5.4.9, 6.3.4.3 | COBRAProtein347 or YALI1_F38386g | -
R1907: empty | H2O + 5,10-methenyl-THF + 5-phospho-ribosyl-glycineamide -> 2 H+_p+1 + 5'-phosphoribosyl-N-formylglycineamide + THF | cytoplasm | 2.1.2.2 | YALI1_D03865g | -
R309: formate-tetrahydrofolate ligase | formate + ATP + THF -> phosphate + ADP + 10-formyl-THF + 2 H+_p+1 | cytoplasm | 6.3.4.3, 1.5.1.5, 3.5.4.9 | COBRAProtein347 or YALI1_F38386g | -
R1950: dihydrofolate:NADP+ oxidoreductase | NADP(+)_C21H28N7O17P3 + dihydrofolic acid -> H+_p+1 + NADPH + THF | cytoplasm | 1.5.1.3 | YALI1_C17947g | - Closed in the default model.
R549: methylenetetrahydrofolate dehydrogenase (NAD) | NAD + 5,10-methylenetetrahydrofolate -> H+_p+1 + NADH + 5,10-methenyl-THF | cytoplasm | 1.5.1.15 | YALI1_B15928g | -
R551: methylenetetrahydrofolate dehydrogenase (NADP) | 5,10-methylenetetrahydrofolate + NADP(+)_C21H28N7O17P3 <-> NADPH + 5,10-methenyl-THF | mitochondria | 1.5.1.5, 3.5.4.9, 6.3.4.3 | COBRAProtein347 or YALI1_F38386g | -
R542: methenyltetrahydrifikate cyclohydrolase | H2O + 5,10-methenyl-THF <-> H+_p+1 + 10-formyl-THF | mitochondria | 3.5.4.9, 1.5.1.5, 6.3.4.3 | COBRAProtein347 or YALI1_F38386g | -
R546: methionyl-tRNA formyltransferase | 10-formyl-THF + Met-tRNA(Met) -> H+_p+1 + THF + fMet-tRNA(fMet) | mitochondria | 2.1.2.9 | YALI1_F10110g | -
R310: formate-tetrahydrofolate ligase | ATP + THF + formate -> phosphate + ADP + 10-formyl-THF + 2 H+_p+1 | mitochondria | 6.3.4.3, 1.5.1.5, 3.5.4.9 | COBRAProtein347 or YALI1_F38386g | -
R748: tetrahydrofolate aminomethyltransferase | H2O + 5,10-methenyl-THF -> H+_p+1 + 5-formyltetrahydrofolic acid | mitochondria | 2.1.2.10 | YALI1_F04082g | -
R1951: dihydrofolate:NADP+ oxidoreductase | NADP(+)_C21H28N7O17P3 + dihydrofolic acid -> H+_p+1 + THF + NADPH | mitochondria | 1.5.1.3 | YALI1_C17947g | - Closed in the default model.